Glycine, serine and threonine metabolism in Bacillus simplex SH B26
Subsystem of EMBL GEMs Bacillus simplex SH B26, a genome-scale metabolic model of Bacillus simplex SH B26. It holds 4 reactions and 3 genes.
The model file names no subsystems; reactions are grouped by the subsystem or pathway that their identifiers have in BiGG, VMH, KEGG or MetaCyc, so a group may be only a fragment of its pathway.

1. Betaine-aldehyde dehydrogenase (BETALDHx), EC 1.2.1.8
   Betaine aldehyde + H2O + Nicotinamide adenine dinucleotide -> Glycine betaine + 2 H+ + Nicotinamide adenine dinucleotide - reduced  (cytosol)
   Genes: WP_061461457.1

2. Betaine-homocysteine S-methyltransferase (BHMT), EC 2.1.1.5
   Glycine betaine + L-Homocysteine -> L-Methionine + N,N-Dimethylglycine  (cytosol)

3. DMGDH
   Flavin adenine dinucleotide oxidized + H2O + N,N-Dimethylglycine <-> Flavin adenine dinucleotide reduced + Formaldehyde + Sarcosine  (cytosol)

4. Glycine-cleavage complex (GCCa), EC 1.4.4.2
   Glycine + H+ + Lipoylprotein -> CO2 + S Aminomethyldihydrolipoylprotein  (cytosol)
   Genes: WP_061464017.1 and WP_061464018.1

Genes: WP_061461457.1, WP_061464017.1, WP_061464018.1